One subsystem of AGORA2 Bacillus cereus MSX A12, a genome-scale metabolic model of Bacillus cereus MSX A12, version 2.01: 4 reactions and 1 gene.

- H2O + O2 + Paraxanthine → 1,7-Dimethyluric acid + Hydrogen peroxide in the cytosol. 1,7-dimethylxanthine:oxygen oxidoreductase, encoded by WP_000939613.1.
- 1-Methylxanthine + H2O + O2 → 1-Methyluric acid + Hydrogen peroxide in the cytosol. 1-methylxanthine:oxygen oxidoreductase, encoded by WP_000939613.1.
- 3,7-Dimethylxanthine + H2O + O2 → 3,7-Dimethyluric acid + Hydrogen peroxide in the cytosol. 3,7-dimethylxanthine:oxygen oxidoreductase, encoded by WP_000939613.1.
- 7-Methylxanthine + H2O + O2 → 7-Methyluric acid + Hydrogen peroxide in the cytosol. 7-methylxanthine:oxygen oxidoreductase, encoded by WP_000939613.1.

Subsystem: Caffeine metabolism